SRR9206100.asm1 (Gibbons-Lab/2021_microbiome_course_data): Iron uptake and metabolism
Organism: an organism or community that the file does not name
6 reactions and 4 genes.
The model file names no subsystems; reactions are grouped by the subsystem or pathway that their identifiers have in BiGG, VMH, KEGG or MetaCyc, so a group may be only a fragment of its pathway.

- ATP [cytosol] + Fe(III)dicitrate [periplasm] + H2O [cytosol] → ADP [cytosol] + Fe(III)dicitrate [cytosol] + H+ [cytosol] + Phosphate [cytosol]. Iron transport from ferric dicitrate via ABC system  periplasm, encoded by k141_141_108 or (k141_110_97 and k141_142_8).
- 2 Citrate + Iron (Fe3+) ⇌ Fe(III)dicitrate in the cytosol. Ferric dicitrate chelation, spontaneous (no gene).
- Ferrypyoverdine P putida KT2440 specific [extracellular space] + H+ [periplasm] → Ferrypyoverdine P putida KT2440 specific [periplasm] + H+ [cytosol]. Ferrypioverdine  Pputida specific  Ton dependent transport, no gene assigned.
- 2 Ferrypyoverdine P putida KT2440 specific + Reduced pyrroloquinoline-quinone ⇌ 2 Fe2+ + 2 H+ + Pyrroloquinoline-quinone + 2 Pyoverdine P putida specific in the periplasm. Ferrypyoverdine  dissociation reduction  Pputida specific, no gene assigned.
- ATP [cytosol] + H2O [cytosol] + Pyoverdine P putida specific [periplasm] → ADP [cytosol] + H+ [cytosol] + Phosphate [cytosol] + Pyoverdine P putida specific [extracellular space]. Pyoverdine export system, encoded by k141_56_30.
- Iron (Fe3+) + Pyoverdine P putida specific ⇌ Ferrypyoverdine P putida KT2440 specific in the extracellular space. Ferripyoverdine complex formation  P putida KT2440 specific, spontaneous (no gene).

Genes: k141_141_108, k141_110_97, k141_142_8, k141_56_30